Path2Models BMID000000142650: Inositol phosphate metabolism
Organism: Chlamydophila pneumoniae (strain LPCoLN)
1 reaction and 1 gene.
The model assigns no subsystems; reactions are grouped by the KEGG pathway of their KEGG reaction, so a group may be only a fragment of its pathway. Arrows are two-way because the pipeline did not curate directions.

1. D-glyceraldehyde-3-phosphate aldose-ketose-isomerase (MNXR5115_i), EC 5.3.1.1
   glycerone phosphate <=> D-glyceraldehyde 3-phosphate  (intracellular)
   Genes: CPK_ORF00488